Lactobacillus kunkeei strain MP2 (Tjmoutinho/Lactobacillus): Peptidoglycan biosynthesis
Organism: Apilactobacillus kunkeei
7 reactions and 4 genes.
The model file names no subsystems; reactions are grouped by the subsystem or pathway that their identifiers have in BiGG, VMH, KEGG or MetaCyc, so a group may be only a fragment of its pathway.

reaction | equation | compartment | EC | gene rule | PMID
UDP-N-acetylmuramoyl-L-alanyl-D-glutamate:L-lysine gamma-ligase (ADP-forming) | ATP + L-Lysine + UDP-N-acetylmuramoyl-L-alanyl-D-glutamate ⇌ ADP + Phosphate + H+ + UDP-N-acetylmuramoyl-L-alanyl-D-glutamyl-L-lysine | cytosol | 6.3.2.7 | 148814_._16_._peg_._1232 | -
Undecaprenyl-diphosphate phosphohydrolase | H2O + Bactoprenyl diphosphate → Phosphate + 2 H+ + Undecaprenylphosphate | cytosol | 3.6.1.27 | - | -
UDPMurAc(oyl-L-Ala-D-gamma-Glu-L-Lys-D-Ala-D-Ala):undecaprenyl-phosphate phospho-N-acetylmuramoyl-pentapeptide-transferase | Undecaprenylphosphate + UDPMurAc(oyl-L-Ala-D-gamma-Glu-L-Lys-D-Ala-D-Ala) ⇌ UMP + MurAc(oyl-L-Ala-D-gamma-Glu-L-Lys-D-Ala-D-Ala)-diphospho- undecaprenol | cytosol | 2.7.8.13 | 148814_._16_._peg_._1059 | -
UDP-N-acetylmuramoyl-L-alanyl-gamma-D-glutamyl-meso-2,6-diaminopimeloyl-D-alanyl-D-alanine:undecaprenyl-phosphate phospho-N-acetylmuramoyl-pentapeptide-transferase | Undecaprenylphosphate + UDP-N-acetylmuramoyl-L-alanyl-D-glutamyl-6-carboxy-L-lysyl-D-alanyl- D-alanine ⇌ UMP + Undecaprenyl-diphospho-N-acetylmuramoyl-L-alanyl-D-glutamyl-meso-2-6-diaminopimeloyl-D-alanyl-D-alanine | cytosol | 2.7.8.13 | 148814_._16_._peg_._1059 | -
UDP-N-acetyl-D-glucosamine:undecaprenyl-diphospho-N-acetylmuramoyl-L-alanyl-gamma-D-glutamyl-meso-2,6-diaminopimeloyl-D-alanyl-D-alanine 4-beta-N-acetylglucosaminlytransferase | UDP-N-acetylglucosamine + Undecaprenyl-diphospho-N-acetylmuramoyl-L-alanyl-D-glutamyl-meso-2-6-diaminopimeloyl-D-alanyl-D-alanine ⇌ UDP + Undecaprenyl-diphospho-N-acetylmuramoyl--N-acetylglucosamine-L-ala-D-glu-meso-2-6-diaminopimeloyl-D-ala-D-ala | cytosol | 2.4.1.227 | 148814_._16_._peg_._1061 | -
UDP-N-acetyl-D-glucosamine:N-acetyl-alpha-D-muramyl(oyl-L-Ala-gamma-D-Glu-L-Lys-D-Ala-D-Ala)-diphosphoundecaprenol 4-beta-N-acetylglucosaminlytransferase | UDP-N-acetylglucosamine + MurAc(oyl-L-Ala-D-gamma-Glu-L-Lys-D-Ala-D-Ala)-diphospho- undecaprenol ⇌ UDP + Undecaprenyl-diphospho-N-acetylmuramoyl-(N-acetylglucosamine)-L-alanyl-gamma-D-glutamyl-L-lysyl-D-alanyl-D-alanine | cytosol | 2.4.1.227 | 148814_._16_._peg_._1061 | -
Undecaprenyl-diphospho-N-acetylmuramoyl-(N-acetylglucosamine)-L-alanyl-gamma-D-glutamyl-L-lysyl-D-alanyl-D-alanine:ammonia ligase (ADP-forming) | ATP + NH3 + Undecaprenyl-diphospho-N-acetylmuramoyl-(N-acetylglucosamine)-L-alanyl-gamma-D-glutamyl-L-lysyl-D-alanyl-D-alanine → ADP + Phosphate + H+ + Undecaprenyl-diphospho-N-acetylmuramoyl-(N-acetylglucosamine)-L-alanyl-D-isoglutaminyl-L-lysyl-D-alanyl-D-alanine | cytosol | 6.3.5.- | 148814_._16_._peg_._1242 | -